L-lysine fermentation to acetate and butanoate in an organism or community that the file does not name
Subsystem of BC (cumbof/muODE), a genome-scale metabolic model of an organism or community that the file does not name. It holds 4 reactions and 4 genes.

1. acetyl-CoA:phosphate acetyltransferase, EC 2.3.1.8
   Phosphate + Acetyl-CoA <-> CoA + Acetylphosphate  (cytosol)
   Genes: CP022412_2_1053

2. ATP:acetate phosphotransferase, EC 2.7.2.1
   ATP + Acetate <-> ADP + Acetylphosphate  (cytosol)
   Genes: CP022412_2_1054 or CP022412_2_2479

3. ATP:propanoate phosphotransferase, EC 2.7.2.15, 2.7.2.1
   ATP + Propionate <-> ADP + Propionyl phosphate  (cytosol)
   Genes: CP022412_2_1054 or CP022412_2_2479

4. Butyryl-CoA dehydrogenase (Etf complex), EC 1.3.1.109
   2 NADH + 2 Oxidizedferredoxin + Crotonyl-CoA -> 2 NAD + Butyryl-CoA + 2 Reducedferredoxin  (cytosol)
   Genes: CP022412_2_3340

Genes: CP022412_2_1053, CP022412_2_1054, CP022412_2_2479, CP022412_2_3340